One subsystem of Lactobacillus acidophilus strain LA1 (Tjmoutinho/Lactobacillus), a genome-scale metabolic model of Lactobacillus acidophilus: 4 reactions and 3 genes.
The model file names no subsystems; reactions are grouped by the subsystem or pathway that their identifiers have in BiGG, VMH, KEGG or MetaCyc, so a group may be only a fragment of its pathway.

1. rxn04779, EC 3.5.4.-
   H2O + H+ + Cyromazine <=> NH3 + N-Cyclopropylammeline  (cytosol)
   Genes: 1579__SBML_DOTPSBML_DOT__peg_._200

2. rxn04780, EC 3.5.4.-
   H2O + H+ + N-Cyclopropylammeline <=> NH3 + N-Cyclopropylammelide  (cytosol)
   Genes: 1579__SBML_DOTPSBML_DOT__peg_._200

3. rxn04781, EC 3.5.4.-
   H2O + H+ + N-Cyclopropylammelide <=> Cyanuric acid + Cyclopropylamine  (cytosol)
   Genes: 1579__SBML_DOTPSBML_DOT__peg_._200

4. biuret amidohydrolase, EC 3.5.1.84
   H2O + Biuret <=> NH3 + Allophanate  (cytosol)
   Genes: 1579__SBML_DOTPSBML_DOT__peg_._60 or 1579__SBML_DOTPSBML_DOT__peg_._806

Subsystem: Atrazine degradation